Carbon fixation pathways in prokaryotes in Prosthecochloris vibrioformis (strain DSM 265)
Subsystem of Path2Models BMID000000140737, a genome-scale metabolic model of Prosthecochloris vibrioformis (strain DSM 265). It holds 24 reactions and 43 genes.
The model assigns no subsystems; reactions are grouped by the KEGG pathway of their KEGG reaction, so a group may be only a fragment of its pathway. Arrows are two-way because the pipeline did not curate directions.

1. Succinate:CoA ligase (ADP-forming), EC 6.2.1.4, 6.2.1.5
   ADP + phosphate + succinyl-CoA(5-) <-> CoA + succinate(2-) + ATP  (intracellular)
   Genes: Cvib_0553 or Cvib_1529

2. Succinate:(acceptor) oxidoreductase, EC 1.3.5.1, 1.3.99.1
   H(+) + succinate(2-) + FAD <-> H(+) + FADH2 + fumarate(2-)  (intracellular)
   Genes: Cvib_1636 or Cvib_1637 or Cvib_1638 or Cvib_1721 or Cvib_1722 or Cvib_1723

3. (S)-malate hydro-lyase (fumarate-forming), EC 4.2.1.2
   H2O + fumarate(2-) <-> (S)-malate  (intracellular)
   Genes: Cvib_1020 or MetaCyc_GHNQ_1038_MONOMER

4. (S)-malate:NAD+ oxidoreductase, EC 1.1.1.299, 1.1.1.37, 1.1.1.38
   H(+) + NADH(2-) + oxaloacetate <-> NAD(+) + (S)-malate  (intracellular)
   Genes: Cvib_1331 or MetaCyc_GHNQ_1369_MONOMER

5. succinyl-CoA:malate CoA-transferase, EC 2.8.3.-
   succinyl-CoA(5-) + (S)-malate <-> (S)-malyl-CoA + succinate(2-)  (intracellular)
   Genes: Cvib_0553 or Cvib_1529

6. 5-methyltetrahydrofolate:NAD+ oxidoreductase, EC 1.5.1.20
   H(+) + NADH(2-) + (6R)-5,10-methylenetetrahydrofolate <-> 5-methyltetrahydrofolate(2-) + NAD(+)  (intracellular)
   Genes: Cvib_0706 or MetaCyc_GHNQ_721_MONOMER

7. isocitrate hydro-lyase (cis-aconitate-forming), EC 4.2.1.3
   H2O + cis-aconitate(3-) <-> isocitrate(3-)  (intracellular)
   Genes: Cvib_0598

8. Isocitrate:NADP+ oxidoreductase (decarboxylating), EC 1.1.1.42
   CO(2) + 2-oxoglutarate + NADPH <-> NADP(+) + isocitrate(3-)  (intracellular)
   Genes: Cvib_0507

9. 5,10-methylenetetrahydrofolate:NADP+ oxidoreductase, EC 1.5.1.5
   (6R)-5,10-methylenetetrahydrofolate + NADP(+) <-> (6R)-5,10-methenyltetrahydrofolate + NADPH  (intracellular)
   Genes: Cvib_0963 or MetaCyc_GHNQ_981_MONOMER

10. 5,10-Methenyltetrahydrofolate 5-hydrolase (decyclizing), EC 3.5.4.9, 6.3.4.3
   H2O + (6R)-5,10-methenyltetrahydrofolate <-> H(+) + 10-formyltetrahydrofolate(2-)  (intracellular)
   Genes: Cvib_0963 or MetaCyc_GHNQ_981_MONOMER

11. Formate:tetrahydrofolate ligase (ADP-forming), EC 3.5.4.9, 6.3.4.3
   ATP + formate + (6S)-5,6,7,8-tetrahydrofolate <-> 10-formyltetrahydrofolate(2-) + ADP + phosphate  (intracellular)
   Genes: Cvib_0482 or Cvib_0483 or MetaCyc_GHNQ_981_MONOMER

12. citrate hydro-lyase (cis-aconitate-forming), EC 4.2.1.3, 4.2.1.4
   H2O + cis-aconitate(3-) <-> citrate  (intracellular)
   Genes: Cvib_0598 or MetaCyc_GHNQ_612_MONOMER

13. acetyl-CoA:oxaloacetate C-acetyltransferase [(pro-S)-carboxymethyl-forming, ADP-phosphorylating], EC 2.3.3.8, 4.1.3.6
   CoA + citrate + ATP <-> acetyl-CoA(4-) + oxaloacetate + ADP + phosphate  (intracellular)
   Genes: Cvib_0866 or Cvib_0867 or Cvib_0401 or MetaCyc_GHNQ_883_MONOMER or MetaCyc_GHNQ_884_MONOMER

14. Acetate:CoA ligase (AMP-forming), EC 6.2.1.1
   diphosphate(3-) + AMP + acetyl-CoA(4-) <-> CoA + acetate + ATP  (intracellular)
   Genes: Cvib_1426 or MetaCyc_GHNQ_1464_MONOMER

15. ATP:acetate phosphotransferase, EC 2.7.2.1, 2.7.2.15
   acetyl phosphate(2-) + ADP <-> acetate + ATP  (intracellular)

16. Acetyl-CoA:carbon-dioxide ligase (ADP-forming), EC 6.4.1.2
   H(+) + malonyl-CoA(5-) + ADP + phosphate <-> acetyl-CoA(4-) + ATP + bicarbonate  (intracellular)
   Genes: Cvib_0422 or Cvib_1599 or Cvib_1602 or Cvib_1603

17. Pyruvate:carbon-dioxide ligase (ADP-forming), EC 6.4.1.1
   pyruvate + ATP + bicarbonate <-> H(+) + oxaloacetate + ADP + phosphate  (intracellular)
   Genes: Cvib_1018 or Cvib_1017 or Cvib_1251

18. phosphate:oxaloacetate carboxy-lyase (adding phosphate;phosphoenolpyruvate-forming), EC 4.1.1.31
   H(+) + oxaloacetate + phosphate <-> CO(2) + H2O + phosphoenolpyruvate  (intracellular)
   Genes: Cvib_0027

19. 2-oxoglutarate:ferredoxin oxidoreductase (decarboxylating), EC 1.2.7.3
   2 H(+) + CO(2) + 2 reduced ferredoxin + succinyl-CoA(5-) <-> CoA + 2 oxidized ferredoxin + 2-oxoglutarate  (intracellular)
   Genes: Cvib_1597 or Cvib_1598 or Cvib_1060

20. pyruvate:ferredoxin 2-oxidoreductase (CoA-acetylating), EC 1.2.7.-, 1.2.7.1
   H(+) + CO(2) + reduced ferredoxin + acetyl-CoA(4-) <-> CoA + oxidized ferredoxin + pyruvate  (intracellular)
   Genes: Cvib_1407 or Cvib_1060

21. ATP:pyruvate,water phosphotransferase, EC 2.7.9.2
   H2O + pyruvate + ATP <-> 2 H(+) + AMP + phosphoenolpyruvate + phosphate  (intracellular)

22. acetyl-CoA:phosphate acetyltransferase, EC 2.3.1.8
   CoA + acetyl phosphate(2-) <-> acetyl-CoA(4-) + phosphate  (intracellular)

23. (R)-Methylmalonyl-CoA CoA-carbonylmutase, EC 5.4.99.2
   succinyl-CoA(5-) <-> (R)-methylmalonyl-CoA(5-)  (intracellular)
   Genes: Cvib_1038 or Cvib_1039

24. Methylmalonyl-CoA epimerase, EC 5.1.99.1
   (R)-methylmalonyl-CoA(5-) <-> (S)-methylmalonyl-CoA(5-)  (intracellular)
   Genes: Cvib_1037

Genes: Cvib_1426, MetaCyc_GHNQ_1464_MONOMER, Cvib_1597, Cvib_1598, Cvib_1060, Cvib_0553, Cvib_1529, Cvib_0866, Cvib_0867, Cvib_0401, MetaCyc_GHNQ_883_MONOMER, MetaCyc_GHNQ_884_MONOMER, Cvib_1020, MetaCyc_GHNQ_1038_MONOMER, Cvib_0598, MetaCyc_GHNQ_612_MONOMER, Cvib_1331, MetaCyc_GHNQ_1369_MONOMER, Cvib_1018, Cvib_1017, Cvib_1251, Cvib_1038, Cvib_1039, Cvib_1037, Cvib_0507, Cvib_0422, Cvib_1599, Cvib_1602, Cvib_1603, Cvib_1636, Cvib_1637, Cvib_1638, Cvib_1721, Cvib_1722, Cvib_1723, Cvib_0706, MetaCyc_GHNQ_721_MONOMER, Cvib_0963, MetaCyc_GHNQ_981_MONOMER, Cvib_1407, Cvib_0482, Cvib_0483, Cvib_0027